Lactobacillus plantarum strain SNU.Lp177 (Tjmoutinho/Lactobacillus): Glycine, serine and threonine metabolism
Organism: Lactiplantibacillus plantarum
21 reactions and 29 genes.
The model file names no subsystems; reactions are grouped by the subsystem or pathway that their identifiers have in BiGG, VMH, KEGG or MetaCyc, so a group may be only a fragment of its pathway.

reaction | equation | compartment | EC | gene rule | PMID
rxn00337_c: ATP:L-aspartate 4-phosphotransferase | ATP + L-Aspartate ⇌ ADP + 4-Phospho-L-aspartate | cytosol | 2.7.2.4 | (1590_._151_._peg_._2396 or 1590_._151_._peg_._3135) or 1590_._151_._peg_._1505 | -
rxn01643_c: L-Aspartate-4-semialdehyde:NADP+ oxidoreductase (phosphorylating) | NADPH + H+ + 4-Phospho-L-aspartate → NADP + Phosphate + L-Aspartate4-semialdehyde | cytosol | 1.2.1.11 | 1590_._151_._peg_._1536 or 1590_._151_._peg_._1536 | -
rxn01301_c: L-Homoserine:NAD+ oxidoreductase | NAD + L-Homoserine ⇌ NADH + H+ + L-Aspartate4-semialdehyde | cytosol | 1.1.1.3 | (1590_._151_._peg_._1002 or 1590_._151_._peg_._1565) or (1590_._151_._peg_._1002 or 1590_._151_._peg_._1565) | -
rxn01302_c: L-Homoserine:NADP+ oxidoreductase | NADP + L-Homoserine ⇌ NADPH + H+ + L-Aspartate4-semialdehyde | cytosol | 1.1.1.3 | (1590_._151_._peg_._1002 or 1590_._151_._peg_._1565) or (1590_._151_._peg_._1002 or 1590_._151_._peg_._1565) | -
rxn01102_c: ATP:(R)-glycerate 3-phosphotransferase | ATP + Glycerate ⇌ ADP + H+ + 3-Phosphoglycerate | cytosol | 2.7.1.31 | 1590_._151_._peg_._3241 or 1590_._151_._peg_._795 | -
rxn01101_c: 3-Phospho-D-glycerate:NAD+ 2-oxidoreductase | NAD + 3-Phosphoglycerate ⇌ NADH + H+ + 3-Phosphonooxypyruvate | cytosol | 1.1.1.95 | 1590_._151_._peg_._1133 or 1590_._151_._peg_._1703 | -
rxn02914_c: 3-Phosphoserine:2-oxoglutarate aminotransferase | 2-Oxoglutarate + phosphoserine ⇌ L-Glutamate + 3-Phosphonooxypyruvate | cytosol | 2.6.1.52 | 1590_._151_._peg_._1134 | -
rxn01013_c: D-Glycerate:NADP+ 2-oxidoreductase | NADP + Glycerate ⇌ NADPH + H+ + Hydroxypyruvate | cytosol | 1.1.1.79, 1.1.1.81 | 1590_._151_._peg_._2703 or 1590_._151_._peg_._2703 | -
rxn01011_c: D-Glycerate:NAD+ 2-oxidoreductase | NAD + Glycerate ⇌ NADH + H+ + Hydroxypyruvate | cytosol | 1.1.1.26, 1.1.1.29, 1.1.1.81 | 1590_._151_._peg_._2703 or 1590_._151_._peg_._2703 or 1590_._151_._peg_._2703 | -
rxn01300_c: ATP:L-homoserine O-phosphotransferase | ATP + L-Homoserine ⇌ ADP + H+ + O-Phospho-L-homoserine | cytosol | 2.7.1.39 | 1590_._151_._peg_._1001 | -
rxn01069_c: O-phospho-L-homoserine phosphate-lyase (adding water;L-threonine-forming) | H2O + O-Phospho-L-homoserine → Phosphate + L-Threonine | cytosol | 4.2.3.1, 4.2.99.2 | 1590_._151_._peg_._1674 | -
rxn00404_c: L-Arginine:glycine amidinotransferase | Glycine + L-Arginine ⇌ Ornithine + Glycocyamine | cytosol | 2.1.4.1 | 1590_._151_._peg_._814 | -
rxn12191_c: rxn12191 | NADP + Choline ⇌ NADPH + H+ + Betaine aldehyde | cytosol | 1.1.1.-, 1.1.1.1 | 1590_._151_._peg_._1239 or 1590_._151_._peg_._1954 or 1590_._151_._peg_._2473 or 1590_._151_._peg_._65 or 1590_._151_._peg_._849 | -
rxn10770_c: choline dehydrogenase | NAD + Choline ⇌ NADH + H+ + Betaine aldehyde | cytosol | 1.1.1.1 | 1590_._151_._peg_._1239 or 1590_._151_._peg_._1954 or 1590_._151_._peg_._2473 or 1590_._151_._peg_._65 or 1590_._151_._peg_._849 | -
rxn00742_c: L-cystathionine cysteine-lyase (deaminating; 2-oxobutanoate-forming) | H2O + Cystathionine → NH3 + L-Cysteine + 2-Oxobutyrate | cytosol | 4.4.1.1 | 1590_._151_._peg_._1170 | -
rxn05909_c: L-serine hydro-lyase (adding hydrogen sulfide, L-cysteine-forming) | L-Serine + H+ + H2S ⇌ H2O + L-Cysteine | cytosol | 4.2.1.22 | 1590_._151_._peg_._1171 | -
rxn00166_c: D-serine ammonia-lyase | D-Serine → NH3 + Pyruvate | cytosol | 4.3.1.18 | 1590_._151_._peg_._1691 | -
rxn00165_c: L-serine ammonia-lyase | L-Serine → NH3 + Pyruvate | cytosol | 4.2.1.13, 4.3.1.17, 4.3.1.19 | 1590_._151_._peg_._1478 and 1590_._151_._peg_._1479 | -
rxn00692_c: 5,10-Methylenetetrahydrofolate:glycine hydroxymethyltransferase | H2O + Glycine + 5-10-Methylenetetrahydrofolate ⇌ L-Serine + Tetrahydrofolate | cytosol | 2.1.2.1 | 1590_._151_._peg_._2453 | -
rxn01964_c: L-serine hydro-lyase [adding 1-C-(indol-3-yl)glycerol 3-phosphate; L-tryptophan and glyceraldehyde-3-phosphate-forming] | L-Serine + Indoleglycerol phosphate → H2O + L-Tryptophan + Glyceraldehyde3-phosphate | cytosol | 4.2.1.20 | 1590_._151_._peg_._1960 and 1590_._151_._peg_._1961 | -
rxn06600_c: S-aminomethyldihydrolipoylprotein:(6S)-tetrahydrofolate aminomethyltransferase (ammonia-forming) | Tetrahydrofolate + S-Aminomethyldihydrolipoylprotein → NH3 + 5-10-Methylenetetrahydrofolate + Dihydrolipolprotein | cytosol | 2.1.2.10 | 1590_._151_._peg_._1639 | -

Genes: 1590_._151_._peg_._1478, 1590_._151_._peg_._1479, 1590_._151_._peg_._2396, 1590_._151_._peg_._3135, 1590_._151_._peg_._1505, 1590_._151_._peg_._3241, 1590_._151_._peg_._795, 1590_._151_._peg_._2453, 1590_._151_._peg_._1002, 1590_._151_._peg_._1565, 1590_._151_._peg_._1536, 1590_._151_._peg_._2703, 1590_._151_._peg_._1001, 1590_._151_._peg_._814, 1590_._151_._peg_._1239, 1590_._151_._peg_._1954, 1590_._151_._peg_._2473, 1590_._151_._peg_._65, 1590_._151_._peg_._849, 1590_._151_._peg_._1674, 1590_._151_._peg_._1171, 1590_._151_._peg_._1133, 1590_._151_._peg_._1703, 1590_._151_._peg_._1639, 1590_._151_._peg_._1170, 1590_._151_._peg_._1691, 1590_._151_._peg_._1960, 1590_._151_._peg_._1961, 1590_._151_._peg_._1134